Pathway: Acarbose and validamycin biosynthesis - Yersinia pestis KIM10+ (biovar Mediaevalis)
KEGG pathway ypk00525
Organism: Yersinia pestis KIM10+ (biovar Mediaevalis) (Prokaryotes > Bacteria > Enterobacteria > Yersinia)
Genes are placed on KEGG's reference pathway by orthology. The organism may not use every step.
Class: Metabolism > Biosynthesis of other secondary metabolites

Reactions
  D-Glucose 1-phosphate => dTDP-glucose. dTTP + D-Glucose 1-phosphate <=> Diphosphate + dTDP-glucose (R02328, EC 2.7.7.24). Catalysed by glucose-1-phosphate thymidylyltransferase: rffH (y0367).
  dTDP-glucose => dTDP-4-oxo-6-deoxy-D-glucose. dTDP-glucose <=> dTDP-4-oxo-6-deoxy-D-glucose + H2O (R06513, EC 4.2.1.46). Catalysed by dTDP-glucose 4,6-dehydratase: rffG (y0366).
